filtered-Reactions.tbl (DriesClose/Validation-PaRMMoSaHN): tetrahydrofolate biosynthesis
Organism: an organism or community that the file does not name
8 reactions and 3 genes.

1. 10-Formyltetrahydrofolate:L-glutamate ligase (ADP-forming) (rxn01210_c0), EC 6.3.2.12
   ATP + L-Glutamate + 10-Formyltetrahydrofolate => H+ + ADP + Phosphate + 10-Formyl-THF-L-glutamate  (cytosol)
   Genes: NOEMGP_04745 or NOEMGP_20200

2. 7,8-dihydropteroate:L-glutamate ligase (ADP-forming) (rxn01603_c0), EC 6.3.2.12
   ATP + L-Glutamate + Dihydropteroate => H+ + ADP + Phosphate + Dihydrofolate  (cytosol)
   Genes: NOEMGP_04745 or NOEMGP_20200

3. 5,6,7,8-Tetrahydrofolate:NAD+ oxidoreductase (rxn00684_c0), EC 1.5.1.3, 1.5.1.4
   NAD + Tetrahydrofolate <=> H+ + NADH + Dihydrofolate  (cytosol)
   Genes: NOEMGP_03860

4. 5,6,7,8-Tetrahydrofolate:NADP+ oxidoreductase (rxn00686_c0), EC 1.5.1.3, 1.5.1.4
   NADP + Tetrahydrofolate <=> H+ + NADPH + Dihydrofolate  (cytosol)
   Genes: NOEMGP_03860

5. Dihydrofolate:NAD+ oxidoreductase (rxn01601_c0), EC 1.5.1.3, 1.5.1.4
   NAD + Dihydrofolate <=> H+ + NADH + Folate  (cytosol)
   Genes: NOEMGP_03860

6. Dihydrofolate:NADP+ oxidoreductase (rxn01602_c0), EC 1.5.1.3, 1.5.1.4
   H+ + NADPH + Folate => NADP + Dihydrofolate  (cytosol)
   Genes: NOEMGP_03860

7. 5,6,7,8-tetrahydrofolate:NADP+ oxidoreductase (rxn12649_c0), EC 1.5.1.3, 1.5.1.4
   2 H+ + 2 NADPH + Folate => 2 NADP + Tetrahydrofolate  (cytosol)
   Genes: NOEMGP_03860

8. 5,6,7,8-Tetrahydrofolate:NAD+ oxidoreductase (rxn14120_c0), EC 1.5.1.3, 1.5.1.4
   2 H+ + 2 NADH + Folate => 2 NAD + Tetrahydrofolate  (cytosol)
   Genes: NOEMGP_03860

Genes: NOEMGP_03860, NOEMGP_04745, NOEMGP_20200